Retinol metabolism in Neisseria meningitidis serogroup C (strain 8013)
Subsystem of Path2Models BMID000000142762, a genome-scale metabolic model of Neisseria meningitidis serogroup C (strain 8013). It holds 2 reactions and 2 genes.
The model assigns no subsystems; reactions are grouped by the KEGG pathway of their KEGG reaction, so a group may be only a fragment of its pathway. Arrows are two-way because the pipeline did not curate directions.

1. retinol:NAD+ oxidoreductase, EC 1.1.1.1, 1.1.1.105
   H(+) + NADH(2-) + retinal ⇌ all-trans-retinol + NAD(+)  (intracellular)
   Genes: NMV_1092 or NMV_1879

2. retinol: NADP+ oxidoreductase, EC 1.1.1.-, 1.1.1.105, 1.1.1.300
   H(+) + retinal + NADPH ⇌ all-trans-retinol + NADP(+)  (intracellular)
   Genes: NMV_1092 or NMV_1879

Genes: NMV_1092, NMV_1879